Reactions with no subsystem in Homo sapiens (part 84 of 103)
Subsystem of ecHuman-isozyme (HanhanXioyoge/ECOMAP), a genome-scale metabolic model of Homo sapiens. It holds 23914 reactions and 2328 genes.

19110. UDPglucuronate beta-D-glucuronosyltransferase(acceptor-unspecific), EC 2.4.1.17
   estriol + UDP-glucuronate → 16-glucuronide-estriol + UDP  (endoplasmic reticulum)
   Genes: UGT1A10

19111. 17-beta-estradiol 17-dehydrogenase, EC 1.1.1.62
   estrone + H+ + NADPH → estradiol-17beta + NADP+  (endoplasmic reticulum)
   Genes: HSD17B2

19112. 17-beta-estradiol 17-dehydrogenase, EC 1.1.1.62
   estrone + H+ + NADPH → estradiol-17beta + NADP+  (endoplasmic reticulum)
   Genes: HSD17B1

19113. 17-beta-estradiol 17-dehydrogenase, EC 1.1.1.62
   estrone + H+ + NADPH → estradiol-17beta + NADP+  (endoplasmic reticulum)
   Genes: HSD17B7

19114. 17-beta-estradiol 17-dehydrogenase, EC 1.1.1.62
   estrone + H+ + NADPH → estradiol-17beta + NADP+  (endoplasmic reticulum)
   Genes: HSD17B12

19115. 17-beta-estradiol 17-dehydrogenase, EC 1.1.1.62
   estrone + H+ + NADPH → estradiol-17beta + NADP+  (endoplasmic reticulum)
   Genes: HSD17B11

19116. 17-beta-estradiol 17-dehydrogenase, EC 1.1.1.62
   estrone + H+ + NADPH → estradiol-17beta + NADP+  (endoplasmic reticulum)
   Genes: HSD17B8

19117. MAR02051, EC 1.14.13.67
   estrone + H+ + NADPH + O2 → 4-hydroxyestrone + H2O + NADP+  (endoplasmic reticulum)
   Genes: CYP3A4

19118. MAR02078_EXP_1, EC 1.11.1.7, 1.11.1.8, 1.11.2.2
   4-hydroxyestrone + H+ + H2O2 → estrone-3,4-semiquinone + 2 H2O  (endoplasmic reticulum)
   Genes: MPO

19119. (reversible), EC 1.11.1.7, 1.11.1.8, 1.11.2.2
   estrone-3,4-semiquinone + 2 H2O → 4-hydroxyestrone + H+ + H2O2  (endoplasmic reticulum)
   Genes: MPO

19120. MAR02078_EXP_2, EC 1.11.1.7, 1.11.1.8, 1.11.2.2
   4-hydroxyestrone + H+ + H2O2 → estrone-3,4-semiquinone + 2 H2O  (endoplasmic reticulum)
   Genes: TPO

19121. (reversible), EC 1.11.1.7, 1.11.1.8, 1.11.2.2
   estrone-3,4-semiquinone + 2 H2O → 4-hydroxyestrone + H+ + H2O2  (endoplasmic reticulum)
   Genes: TPO

19122. MAR02078_EXP_3, EC 1.11.1.7, 1.11.1.8, 1.11.2.2
   4-hydroxyestrone + H+ + H2O2 → estrone-3,4-semiquinone + 2 H2O  (endoplasmic reticulum)
   Genes: PRDX6

19123. (reversible), EC 1.11.1.7, 1.11.1.8, 1.11.2.2
   estrone-3,4-semiquinone + 2 H2O → 4-hydroxyestrone + H+ + H2O2  (endoplasmic reticulum)
   Genes: PRDX6

19124. MAR02078_EXP_4, EC 1.11.1.7, 1.11.1.8, 1.11.2.2
   4-hydroxyestrone + H+ + H2O2 → estrone-3,4-semiquinone + 2 H2O  (endoplasmic reticulum)
   Genes: EPX

19125. (reversible), EC 1.11.1.7, 1.11.1.8, 1.11.2.2
   estrone-3,4-semiquinone + 2 H2O → 4-hydroxyestrone + H+ + H2O2  (endoplasmic reticulum)
   Genes: EPX

19126. MAR02078_EXP_5, EC 1.11.1.7, 1.11.1.8, 1.11.2.2
   4-hydroxyestrone + H+ + H2O2 → estrone-3,4-semiquinone + 2 H2O  (endoplasmic reticulum)
   Genes: LPO

19127. (reversible), EC 1.11.1.7, 1.11.1.8, 1.11.2.2
   estrone-3,4-semiquinone + 2 H2O → 4-hydroxyestrone + H+ + H2O2  (endoplasmic reticulum)
   Genes: LPO

19128. MAR02054_EXP_1, EC 1.14.14.1
   estrone + H+ + NADPH + O2 → 16alpha-hydroxyestrone + H2O + NADP+  (endoplasmic reticulum)
   Genes: CYP3A43

19129. ESTR2r, EC 6.2.1.2
   16alpha-hydroxyestrone + H+ + NADH → estriol + NAD+  (endoplasmic reticulum)

19130. MAR02054_EXP_10, EC 1.14.14.1
   estrone + H+ + NADPH + O2 → 16alpha-hydroxyestrone + H2O + NADP+  (endoplasmic reticulum)
   Genes: CYP2C8

19131. MAR02054_EXP_11, EC 1.14.14.1
   estrone + H+ + NADPH + O2 → 16alpha-hydroxyestrone + H2O + NADP+  (endoplasmic reticulum)
   Genes: CYP1A1

19132. MAR02054_EXP_12, EC 1.14.14.1
   estrone + H+ + NADPH + O2 → 16alpha-hydroxyestrone + H2O + NADP+  (endoplasmic reticulum)
   Genes: CYP1A2

19133. MAR02054_EXP_13, EC 1.14.14.1
   estrone + H+ + NADPH + O2 → 16alpha-hydroxyestrone + H2O + NADP+  (endoplasmic reticulum)
   Genes: CYP4B1

19134. MAR02054_EXP_14, EC 1.14.14.1
   estrone + H+ + NADPH + O2 → 16alpha-hydroxyestrone + H2O + NADP+  (endoplasmic reticulum)
   Genes: CYP2U1

19135. MAR02054_EXP_15, EC 1.14.14.1
   estrone + H+ + NADPH + O2 → 16alpha-hydroxyestrone + H2O + NADP+  (endoplasmic reticulum)
   Genes: CYP3A4

19136. MAR02054_EXP_16, EC 1.14.14.1
   estrone + H+ + NADPH + O2 → 16alpha-hydroxyestrone + H2O + NADP+  (endoplasmic reticulum)
   Genes: CYP3A7

19137. MAR02054_EXP_17, EC 1.14.14.1
   estrone + H+ + NADPH + O2 → 16alpha-hydroxyestrone + H2O + NADP+  (endoplasmic reticulum)
   Genes: CYP2C19

19138. MAR02054_EXP_18, EC 1.14.14.1
   estrone + H+ + NADPH + O2 → 16alpha-hydroxyestrone + H2O + NADP+  (endoplasmic reticulum)
   Genes: CYP2S1

19139. MAR02054_EXP_19, EC 1.14.14.1
   estrone + H+ + NADPH + O2 → 16alpha-hydroxyestrone + H2O + NADP+  (endoplasmic reticulum)
   Genes: CYP4F11

19140. MAR02054_EXP_2, EC 1.14.14.1
   estrone + H+ + NADPH + O2 → 16alpha-hydroxyestrone + H2O + NADP+  (endoplasmic reticulum)
   Genes: CYP2D6

19141. MAR02054_EXP_20, EC 1.14.14.1
   estrone + H+ + NADPH + O2 → 16alpha-hydroxyestrone + H2O + NADP+  (endoplasmic reticulum)
   Genes: CYP4Z1

19142. MAR02054_EXP_21, EC 1.14.14.1
   estrone + H+ + NADPH + O2 → 16alpha-hydroxyestrone + H2O + NADP+  (endoplasmic reticulum)
   Genes: CYP4F12

19143. MAR02054_EXP_22, EC 1.14.14.1
   estrone + H+ + NADPH + O2 → 16alpha-hydroxyestrone + H2O + NADP+  (endoplasmic reticulum)
   Genes: CYP4X1

19144. MAR02054_EXP_23, EC 1.14.14.1
   estrone + H+ + NADPH + O2 → 16alpha-hydroxyestrone + H2O + NADP+  (endoplasmic reticulum)
   Genes: CYP4F8

19145. MAR02054_EXP_24, EC 1.14.14.1
   estrone + H+ + NADPH + O2 → 16alpha-hydroxyestrone + H2O + NADP+  (endoplasmic reticulum)
   Genes: CYP2B6

19146. MAR02054_EXP_25, EC 1.14.14.1
   estrone + H+ + NADPH + O2 → 16alpha-hydroxyestrone + H2O + NADP+  (endoplasmic reticulum)
   Genes: CYP2F1

19147. MAR02054_EXP_26, EC 1.14.14.1
   estrone + H+ + NADPH + O2 → 16alpha-hydroxyestrone + H2O + NADP+  (endoplasmic reticulum)
   Genes: CYP2A13

19148. MAR02054_EXP_27, EC 1.14.14.1
   estrone + H+ + NADPH + O2 → 16alpha-hydroxyestrone + H2O + NADP+  (endoplasmic reticulum)
   Genes: CYP2A7

19149. MAR02054_EXP_28, EC 1.14.14.1
   estrone + H+ + NADPH + O2 → 16alpha-hydroxyestrone + H2O + NADP+  (endoplasmic reticulum)
   Genes: CYP2A6

19150. MAR02054_EXP_3, EC 1.14.14.1
   estrone + H+ + NADPH + O2 → 16alpha-hydroxyestrone + H2O + NADP+  (endoplasmic reticulum)
   Genes: CYP3A5

19151. MAR02054_EXP_4, EC 1.14.14.1
   estrone + H+ + NADPH + O2 → 16alpha-hydroxyestrone + H2O + NADP+  (endoplasmic reticulum)
   Genes: CYP2C18

19152. MAR02054_EXP_5, EC 1.14.14.1
   estrone + H+ + NADPH + O2 → 16alpha-hydroxyestrone + H2O + NADP+  (endoplasmic reticulum)
   Genes: CYP2E1

19153. MAR02054_EXP_6, EC 1.14.14.1
   estrone + H+ + NADPH + O2 → 16alpha-hydroxyestrone + H2O + NADP+  (endoplasmic reticulum)
   Genes: CYP2J2

19154. MAR02054_EXP_7, EC 1.14.14.1
   estrone + H+ + NADPH + O2 → 16alpha-hydroxyestrone + H2O + NADP+  (endoplasmic reticulum)
   Genes: CYP19A1

19155. MAR02054_EXP_8, EC 1.14.14.1
   estrone + H+ + NADPH + O2 → 16alpha-hydroxyestrone + H2O + NADP+  (endoplasmic reticulum)
   Genes: CYP1B1

19156. MAR02054_EXP_9, EC 1.14.14.1
   estrone + H+ + NADPH + O2 → 16alpha-hydroxyestrone + H2O + NADP+  (endoplasmic reticulum)
   Genes: CYP2C9

19157. MAR02057, EC 1.14.13.67
   estrone + H+ + NADPH + O2 → 2-hydroxyestrone + H2O + NADP+  (endoplasmic reticulum)
   Genes: CYP3A4

19158. S-adenosyl-L-methionine:2-Hydroxyestrone O-methyltransferase, EC 2.1.1.6
   2-hydroxyestrone + SAM → 2-methoxyestrone + H+ + SAH  (endoplasmic reticulum)
   Genes: COMT

19159. S-adenosyl-L-methionine:2-Hydroxyestrone O-methyltransferase (reversible), EC 2.1.1.6
   2-methoxyestrone + H+ + SAH → 2-hydroxyestrone + SAM  (endoplasmic reticulum)
   Genes: COMT

19160. S-adenosyl-L-methionine:2-Hydroxyestrone O-methyltransferase, EC 2.1.1.6
   2-hydroxyestrone + SAM → 2-methoxyestrone + H+ + SAH  (endoplasmic reticulum)
   Genes: LRRC51

19161. S-adenosyl-L-methionine:2-Hydroxyestrone O-methyltransferase (reversible), EC 2.1.1.6
   2-methoxyestrone + H+ + SAH → 2-hydroxyestrone + SAM  (endoplasmic reticulum)
   Genes: LRRC51

19162. MAR02063_EXP_1, EC 1.11.1.7, 1.11.1.8, 1.11.2.2
   2-hydroxyestrone + H+ + H2O2 → estrone-2,3-semiquinone + 2 H2O  (endoplasmic reticulum)
   Genes: MPO

19163. (reversible), EC 1.11.1.7, 1.11.1.8, 1.11.2.2
   estrone-2,3-semiquinone + 2 H2O → 2-hydroxyestrone + H+ + H2O2  (endoplasmic reticulum)
   Genes: MPO

19164. MAR02063_EXP_2, EC 1.11.1.7, 1.11.1.8, 1.11.2.2
   2-hydroxyestrone + H+ + H2O2 → estrone-2,3-semiquinone + 2 H2O  (endoplasmic reticulum)
   Genes: TPO

19165. (reversible), EC 1.11.1.7, 1.11.1.8, 1.11.2.2
   estrone-2,3-semiquinone + 2 H2O → 2-hydroxyestrone + H+ + H2O2  (endoplasmic reticulum)
   Genes: TPO

19166. MAR02063_EXP_3, EC 1.11.1.7, 1.11.1.8, 1.11.2.2
   2-hydroxyestrone + H+ + H2O2 → estrone-2,3-semiquinone + 2 H2O  (endoplasmic reticulum)
   Genes: PRDX6

19167. (reversible), EC 1.11.1.7, 1.11.1.8, 1.11.2.2
   estrone-2,3-semiquinone + 2 H2O → 2-hydroxyestrone + H+ + H2O2  (endoplasmic reticulum)
   Genes: PRDX6

19168. MAR02063_EXP_4, EC 1.11.1.7, 1.11.1.8, 1.11.2.2
   2-hydroxyestrone + H+ + H2O2 → estrone-2,3-semiquinone + 2 H2O  (endoplasmic reticulum)
   Genes: EPX

19169. (reversible), EC 1.11.1.7, 1.11.1.8, 1.11.2.2
   estrone-2,3-semiquinone + 2 H2O → 2-hydroxyestrone + H+ + H2O2  (endoplasmic reticulum)
   Genes: EPX

19170. MAR02063_EXP_5, EC 1.11.1.7, 1.11.1.8, 1.11.2.2
   2-hydroxyestrone + H+ + H2O2 → estrone-2,3-semiquinone + 2 H2O  (endoplasmic reticulum)
   Genes: LPO

19171. (reversible), EC 1.11.1.7, 1.11.1.8, 1.11.2.2
   estrone-2,3-semiquinone + 2 H2O → 2-hydroxyestrone + H+ + H2O2  (endoplasmic reticulum)
   Genes: LPO

19172. UDPglucuronate beta-D-glucuronosyltransferase(acceptor-unspecific), EC 2.4.1.17
   estrone + UDP-glucuronate → estrone-glucuronide + UDP  (endoplasmic reticulum)
   Genes: UGT1A1

19173. UDPglucuronate beta-D-glucuronosyltransferase(acceptor-unspecific), EC 2.4.1.17
   estrone + UDP-glucuronate → estrone-glucuronide + UDP  (endoplasmic reticulum)
   Genes: UGT1A8

19174. UDPglucuronate beta-D-glucuronosyltransferase(acceptor-unspecific), EC 2.4.1.17
   estrone + UDP-glucuronate → estrone-glucuronide + UDP  (endoplasmic reticulum)
   Genes: UGT1A10

19175. Estradiol-17beta:NAD+ 17-oxidoreductase, EC 1.1.1.62, 1.1.1.64
   estrone + H+ + NADH → estradiol-17beta + NAD+  (endoplasmic reticulum)
   Genes: HSD17B6

19176. Estradiol-17beta:NAD+ 17-oxidoreductase, EC 1.1.1.62, 1.1.1.64
   estrone + H+ + NADH → estradiol-17beta + NAD+  (endoplasmic reticulum)
   Genes: HSD17B2

19177. Estradiol-17beta:NAD+ 17-oxidoreductase, EC 1.1.1.62, 1.1.1.64
   estrone + H+ + NADH → estradiol-17beta + NAD+  (endoplasmic reticulum)
   Genes: HSD17B1

19178. Estradiol-17beta:NAD+ 17-oxidoreductase, EC 1.1.1.62, 1.1.1.64
   estrone + H+ + NADH → estradiol-17beta + NAD+  (endoplasmic reticulum)
   Genes: HSD17B7

19179. Estradiol-17beta:NAD+ 17-oxidoreductase, EC 1.1.1.62, 1.1.1.64
   estrone + H+ + NADH → estradiol-17beta + NAD+  (endoplasmic reticulum)
   Genes: HSD17B12

19180. Estradiol-17beta:NAD+ 17-oxidoreductase, EC 1.1.1.62, 1.1.1.64
   estrone + H+ + NADH → estradiol-17beta + NAD+  (endoplasmic reticulum)
   Genes: HSD17B11

19181. Estradiol-17beta:NAD+ 17-oxidoreductase, EC 1.1.1.62, 1.1.1.64
   estrone + H+ + NADH → estradiol-17beta + NAD+  (endoplasmic reticulum)
   Genes: HSD17B8

19182. Steryl-Sulfatase (reversible), EC 3.1.6.2
   3,3-diiodo-L-thyronine + H+ + sulfate → 3,3-diiodo-L-thyronine-4-O-sulfate + H2O  (endoplasmic reticulum)
   Genes: STS

19183. Steryl-Sulfatase, EC 3.1.6.2
   3,3-diiodo-L-thyronine-4-O-sulfate + H2O → 3,3-diiodo-L-thyronine + H+ + sulfate  (endoplasmic reticulum)
   Genes: STS

19184. MAR06827_EXP_1, EC 1.97.1.10, 1.97.1.11
   3,3-diiodo-L-thyronine + iodide + NADP+ → NADPH + triiodothyronine  (endoplasmic reticulum)
   Genes: DIO3

19185. MAR06799_EXP_1, EC 2.4.1.17
   triiodothyronine + UDP-glucuronate → 3,5,3-triiodo-L-thyronine-beta-D-glucuronoside + H+ + UDP  (endoplasmic reticulum)
   Genes: UGT2B10

19186. MAR06799_EXP_10, EC 2.4.1.17
   triiodothyronine + UDP-glucuronate → 3,5,3-triiodo-L-thyronine-beta-D-glucuronoside + H+ + UDP  (endoplasmic reticulum)
   Genes: UGT2B15

19187. MAR06799_EXP_11, EC 2.4.1.17
   triiodothyronine + UDP-glucuronate → 3,5,3-triiodo-L-thyronine-beta-D-glucuronoside + H+ + UDP  (endoplasmic reticulum)
   Genes: UGT2B17

19188. MAR06799_EXP_12, EC 2.4.1.17
   triiodothyronine + UDP-glucuronate → 3,5,3-triiodo-L-thyronine-beta-D-glucuronoside + H+ + UDP  (endoplasmic reticulum)
   Genes: UGT2B11

19189. MAR06799_EXP_13, EC 2.4.1.17
   triiodothyronine + UDP-glucuronate → 3,5,3-triiodo-L-thyronine-beta-D-glucuronoside + H+ + UDP  (endoplasmic reticulum)
   Genes: UGT1A5

19190. MAR06799_EXP_14, EC 2.4.1.17
   triiodothyronine + UDP-glucuronate → 3,5,3-triiodo-L-thyronine-beta-D-glucuronoside + H+ + UDP  (endoplasmic reticulum)
   Genes: UGT1A9

19191. MAR06799_EXP_15, EC 2.4.1.17
   triiodothyronine + UDP-glucuronate → 3,5,3-triiodo-L-thyronine-beta-D-glucuronoside + H+ + UDP  (endoplasmic reticulum)
   Genes: UGT1A1

19192. MAR06799_EXP_16, EC 2.4.1.17
   triiodothyronine + UDP-glucuronate → 3,5,3-triiodo-L-thyronine-beta-D-glucuronoside + H+ + UDP  (endoplasmic reticulum)
   Genes: UGT1A8

19193. MAR06799_EXP_17, EC 2.4.1.17
   triiodothyronine + UDP-glucuronate → 3,5,3-triiodo-L-thyronine-beta-D-glucuronoside + H+ + UDP  (endoplasmic reticulum)
   Genes: UGT1A10

19194. MAR06799_EXP_18, EC 2.4.1.17
   triiodothyronine + UDP-glucuronate → 3,5,3-triiodo-L-thyronine-beta-D-glucuronoside + H+ + UDP  (endoplasmic reticulum)
   Genes: UGT1A3

19195. MAR06799_EXP_19, EC 2.4.1.17
   triiodothyronine + UDP-glucuronate → 3,5,3-triiodo-L-thyronine-beta-D-glucuronoside + H+ + UDP  (endoplasmic reticulum)
   Genes: UGT1A7

19196. MAR06799_EXP_2, EC 2.4.1.17
   triiodothyronine + UDP-glucuronate → 3,5,3-triiodo-L-thyronine-beta-D-glucuronoside + H+ + UDP  (endoplasmic reticulum)
   Genes: UGT2A3

19197. MAR06799_EXP_20, EC 2.4.1.17
   triiodothyronine + UDP-glucuronate → 3,5,3-triiodo-L-thyronine-beta-D-glucuronoside + H+ + UDP  (endoplasmic reticulum)
   Genes: UGT1A4

19198. MAR06799_EXP_3, EC 2.4.1.17
   triiodothyronine + UDP-glucuronate → 3,5,3-triiodo-L-thyronine-beta-D-glucuronoside + H+ + UDP  (endoplasmic reticulum)
   Genes: UGT2B28

19199. MAR06799_EXP_4, EC 2.4.1.17
   triiodothyronine + UDP-glucuronate → 3,5,3-triiodo-L-thyronine-beta-D-glucuronoside + H+ + UDP  (endoplasmic reticulum)
   Genes: UGT3A1

19200. MAR06799_EXP_5, EC 2.4.1.17
   triiodothyronine + UDP-glucuronate → 3,5,3-triiodo-L-thyronine-beta-D-glucuronoside + H+ + UDP  (endoplasmic reticulum)
   Genes: UGT2B4

19201. MAR06799_EXP_6, EC 2.4.1.17
   triiodothyronine + UDP-glucuronate → 3,5,3-triiodo-L-thyronine-beta-D-glucuronoside + H+ + UDP  (endoplasmic reticulum)
   Genes: UGT1A6

19202. MAR06799_EXP_7, EC 2.4.1.17
   triiodothyronine + UDP-glucuronate → 3,5,3-triiodo-L-thyronine-beta-D-glucuronoside + H+ + UDP  (endoplasmic reticulum)
   Genes: UGT3A2

19203. MAR06799_EXP_8, EC 2.4.1.17
   triiodothyronine + UDP-glucuronate → 3,5,3-triiodo-L-thyronine-beta-D-glucuronoside + H+ + UDP  (endoplasmic reticulum)
   Genes: UGT2B7

19204. MAR06799_EXP_9, EC 2.4.1.17
   triiodothyronine + UDP-glucuronate → 3,5,3-triiodo-L-thyronine-beta-D-glucuronoside + H+ + UDP  (endoplasmic reticulum)
   Genes: UGT2A1

19205. (reversible), EC 1.97.1.10, 1.97.1.11
   NADPH + triiodothyronine → 3,3-diiodo-L-thyronine + iodide + NADP+  (endoplasmic reticulum)
   Genes: DIO3

19206. MAR06827_EXP_2, EC 1.97.1.10, 1.97.1.11
   3,3-diiodo-L-thyronine + iodide + NADP+ → NADPH + triiodothyronine  (endoplasmic reticulum)
   Genes: DIO2

19207. (reversible), EC 1.97.1.10, 1.97.1.11
   NADPH + triiodothyronine → 3,3-diiodo-L-thyronine + iodide + NADP+  (endoplasmic reticulum)
   Genes: DIO2

19208. MAR06827_EXP_3, EC 1.97.1.10, 1.97.1.11
   3,3-diiodo-L-thyronine + iodide + NADP+ → NADPH + triiodothyronine  (endoplasmic reticulum)
   Genes: DIO1

19209. (reversible), EC 1.97.1.10, 1.97.1.11
   NADPH + triiodothyronine → 3,3-diiodo-L-thyronine + iodide + NADP+  (endoplasmic reticulum)
   Genes: DIO1

19210. MAR06830_EXP_1, EC 2.4.1.17
   3,3-diiodo-L-thyronine + UDP-glucuronate → 3,3-diiodo-L-thyronine-beta-D-glucuronoside + H+ + UDP  (endoplasmic reticulum)
   Genes: UGT2B10

19211. MAR06830_EXP_10, EC 2.4.1.17
   3,3-diiodo-L-thyronine + UDP-glucuronate → 3,3-diiodo-L-thyronine-beta-D-glucuronoside + H+ + UDP  (endoplasmic reticulum)
   Genes: UGT2B15

19212. MAR06830_EXP_11, EC 2.4.1.17
   3,3-diiodo-L-thyronine + UDP-glucuronate → 3,3-diiodo-L-thyronine-beta-D-glucuronoside + H+ + UDP  (endoplasmic reticulum)
   Genes: UGT2B17

19213. MAR06830_EXP_12, EC 2.4.1.17
   3,3-diiodo-L-thyronine + UDP-glucuronate → 3,3-diiodo-L-thyronine-beta-D-glucuronoside + H+ + UDP  (endoplasmic reticulum)
   Genes: UGT2B11

19214. MAR06830_EXP_13, EC 2.4.1.17
   3,3-diiodo-L-thyronine + UDP-glucuronate → 3,3-diiodo-L-thyronine-beta-D-glucuronoside + H+ + UDP  (endoplasmic reticulum)
   Genes: UGT1A5

19215. MAR06830_EXP_14, EC 2.4.1.17
   3,3-diiodo-L-thyronine + UDP-glucuronate → 3,3-diiodo-L-thyronine-beta-D-glucuronoside + H+ + UDP  (endoplasmic reticulum)
   Genes: UGT1A9

19216. MAR06830_EXP_15, EC 2.4.1.17
   3,3-diiodo-L-thyronine + UDP-glucuronate → 3,3-diiodo-L-thyronine-beta-D-glucuronoside + H+ + UDP  (endoplasmic reticulum)
   Genes: UGT1A1

19217. MAR06830_EXP_16, EC 2.4.1.17
   3,3-diiodo-L-thyronine + UDP-glucuronate → 3,3-diiodo-L-thyronine-beta-D-glucuronoside + H+ + UDP  (endoplasmic reticulum)
   Genes: UGT1A8

19218. MAR06830_EXP_17, EC 2.4.1.17
   3,3-diiodo-L-thyronine + UDP-glucuronate → 3,3-diiodo-L-thyronine-beta-D-glucuronoside + H+ + UDP  (endoplasmic reticulum)
   Genes: UGT1A10

19219. MAR06830_EXP_18, EC 2.4.1.17
   3,3-diiodo-L-thyronine + UDP-glucuronate → 3,3-diiodo-L-thyronine-beta-D-glucuronoside + H+ + UDP  (endoplasmic reticulum)
   Genes: UGT1A3

19220. MAR06830_EXP_19, EC 2.4.1.17
   3,3-diiodo-L-thyronine + UDP-glucuronate → 3,3-diiodo-L-thyronine-beta-D-glucuronoside + H+ + UDP  (endoplasmic reticulum)
   Genes: UGT1A7

19221. MAR06830_EXP_2, EC 2.4.1.17
   3,3-diiodo-L-thyronine + UDP-glucuronate → 3,3-diiodo-L-thyronine-beta-D-glucuronoside + H+ + UDP  (endoplasmic reticulum)
   Genes: UGT2A3

19222. MAR06830_EXP_20, EC 2.4.1.17
   3,3-diiodo-L-thyronine + UDP-glucuronate → 3,3-diiodo-L-thyronine-beta-D-glucuronoside + H+ + UDP  (endoplasmic reticulum)
   Genes: UGT1A4

19223. MAR06830_EXP_3, EC 2.4.1.17
   3,3-diiodo-L-thyronine + UDP-glucuronate → 3,3-diiodo-L-thyronine-beta-D-glucuronoside + H+ + UDP  (endoplasmic reticulum)
   Genes: UGT2B28

19224. MAR06830_EXP_4, EC 2.4.1.17
   3,3-diiodo-L-thyronine + UDP-glucuronate → 3,3-diiodo-L-thyronine-beta-D-glucuronoside + H+ + UDP  (endoplasmic reticulum)
   Genes: UGT3A1

19225. MAR06830_EXP_5, EC 2.4.1.17
   3,3-diiodo-L-thyronine + UDP-glucuronate → 3,3-diiodo-L-thyronine-beta-D-glucuronoside + H+ + UDP  (endoplasmic reticulum)
   Genes: UGT2B4

19226. MAR06830_EXP_6, EC 2.4.1.17
   3,3-diiodo-L-thyronine + UDP-glucuronate → 3,3-diiodo-L-thyronine-beta-D-glucuronoside + H+ + UDP  (endoplasmic reticulum)
   Genes: UGT1A6

19227. MAR06830_EXP_7, EC 2.4.1.17
   3,3-diiodo-L-thyronine + UDP-glucuronate → 3,3-diiodo-L-thyronine-beta-D-glucuronoside + H+ + UDP  (endoplasmic reticulum)
   Genes: UGT3A2

19228. MAR06830_EXP_8, EC 2.4.1.17
   3,3-diiodo-L-thyronine + UDP-glucuronate → 3,3-diiodo-L-thyronine-beta-D-glucuronoside + H+ + UDP  (endoplasmic reticulum)
   Genes: UGT2B7

19229. MAR06830_EXP_9, EC 2.4.1.17
   3,3-diiodo-L-thyronine + UDP-glucuronate → 3,3-diiodo-L-thyronine-beta-D-glucuronoside + H+ + UDP  (endoplasmic reticulum)
   Genes: UGT2A1

19230. MAR06835_EXP_1, EC 1.97.1.10
   3,3-diiodo-L-thyronine + iodide + NADP+ → NADPH + reverse triiodthyronine  (endoplasmic reticulum)
   Genes: DIO2

19231. (reversible), EC 1.97.1.10
   NADPH + reverse triiodthyronine → 3,3-diiodo-L-thyronine + iodide + NADP+  (endoplasmic reticulum)
   Genes: DIO2

19232. MAR06835_EXP_2, EC 1.97.1.10
   3,3-diiodo-L-thyronine + iodide + NADP+ → NADPH + reverse triiodthyronine  (endoplasmic reticulum)
   Genes: DIO1

19233. (reversible), EC 1.97.1.10
   NADPH + reverse triiodthyronine → 3,3-diiodo-L-thyronine + iodide + NADP+  (endoplasmic reticulum)
   Genes: DIO1

19234. MAR06841_EXP_1, EC 1.97.1.10
   3,5-diiodo-L-thyronine + iodide + NADP+ → NADPH + triiodothyronine  (endoplasmic reticulum)
   Genes: DIO2

19235. (reversible), EC 1.97.1.10
   NADPH + triiodothyronine → 3,5-diiodo-L-thyronine + iodide + NADP+  (endoplasmic reticulum)
   Genes: DIO2

19236. Steryl-Sulfatase (reversible), EC 3.1.6.2
   3,5-diiodo-L-thyronine + H+ + sulfate → 3,5-diiodo-L-thyronine-4-O-sulfate + H2O  (endoplasmic reticulum)
   Genes: STS

19237. Steryl-Sulfatase, EC 3.1.6.2
   3,5-diiodo-L-thyronine-4-O-sulfate + H2O → 3,5-diiodo-L-thyronine + H+ + sulfate  (endoplasmic reticulum)
   Genes: STS

19238. MAR06841_EXP_2, EC 1.97.1.10
   3,5-diiodo-L-thyronine + iodide + NADP+ → NADPH + triiodothyronine  (endoplasmic reticulum)
   Genes: DIO1

19239. (reversible), EC 1.97.1.10
   NADPH + triiodothyronine → 3,5-diiodo-L-thyronine + iodide + NADP+  (endoplasmic reticulum)
   Genes: DIO1

19240. MAR06843_EXP_1, EC 2.4.1.17
   3,5-diiodo-L-thyronine + UDP-glucuronate → 3,5-diiodo-L-thyronine-beta-D-glucuronoside + H+ + UDP  (endoplasmic reticulum)
   Genes: UGT2B10

19241. MAR06843_EXP_10, EC 2.4.1.17
   3,5-diiodo-L-thyronine + UDP-glucuronate → 3,5-diiodo-L-thyronine-beta-D-glucuronoside + H+ + UDP  (endoplasmic reticulum)
   Genes: UGT2B15

19242. MAR06843_EXP_11, EC 2.4.1.17
   3,5-diiodo-L-thyronine + UDP-glucuronate → 3,5-diiodo-L-thyronine-beta-D-glucuronoside + H+ + UDP  (endoplasmic reticulum)
   Genes: UGT2B17

19243. MAR06843_EXP_12, EC 2.4.1.17
   3,5-diiodo-L-thyronine + UDP-glucuronate → 3,5-diiodo-L-thyronine-beta-D-glucuronoside + H+ + UDP  (endoplasmic reticulum)
   Genes: UGT2B11

19244. MAR06843_EXP_13, EC 2.4.1.17
   3,5-diiodo-L-thyronine + UDP-glucuronate → 3,5-diiodo-L-thyronine-beta-D-glucuronoside + H+ + UDP  (endoplasmic reticulum)
   Genes: UGT1A5

19245. MAR06843_EXP_14, EC 2.4.1.17
   3,5-diiodo-L-thyronine + UDP-glucuronate → 3,5-diiodo-L-thyronine-beta-D-glucuronoside + H+ + UDP  (endoplasmic reticulum)
   Genes: UGT1A9

19246. MAR06843_EXP_15, EC 2.4.1.17
   3,5-diiodo-L-thyronine + UDP-glucuronate → 3,5-diiodo-L-thyronine-beta-D-glucuronoside + H+ + UDP  (endoplasmic reticulum)
   Genes: UGT1A1

19247. MAR06843_EXP_16, EC 2.4.1.17
   3,5-diiodo-L-thyronine + UDP-glucuronate → 3,5-diiodo-L-thyronine-beta-D-glucuronoside + H+ + UDP  (endoplasmic reticulum)
   Genes: UGT1A8

19248. MAR06843_EXP_17, EC 2.4.1.17
   3,5-diiodo-L-thyronine + UDP-glucuronate → 3,5-diiodo-L-thyronine-beta-D-glucuronoside + H+ + UDP  (endoplasmic reticulum)
   Genes: UGT1A10

19249. MAR06843_EXP_18, EC 2.4.1.17
   3,5-diiodo-L-thyronine + UDP-glucuronate → 3,5-diiodo-L-thyronine-beta-D-glucuronoside + H+ + UDP  (endoplasmic reticulum)
   Genes: UGT1A3

19250. MAR06843_EXP_19, EC 2.4.1.17
   3,5-diiodo-L-thyronine + UDP-glucuronate → 3,5-diiodo-L-thyronine-beta-D-glucuronoside + H+ + UDP  (endoplasmic reticulum)
   Genes: UGT1A7

19251. MAR06843_EXP_2, EC 2.4.1.17
   3,5-diiodo-L-thyronine + UDP-glucuronate → 3,5-diiodo-L-thyronine-beta-D-glucuronoside + H+ + UDP  (endoplasmic reticulum)
   Genes: UGT2A3

19252. MAR06843_EXP_20, EC 2.4.1.17
   3,5-diiodo-L-thyronine + UDP-glucuronate → 3,5-diiodo-L-thyronine-beta-D-glucuronoside + H+ + UDP  (endoplasmic reticulum)
   Genes: UGT1A4

19253. MAR06843_EXP_3, EC 2.4.1.17
   3,5-diiodo-L-thyronine + UDP-glucuronate → 3,5-diiodo-L-thyronine-beta-D-glucuronoside + H+ + UDP  (endoplasmic reticulum)
   Genes: UGT2B28

19254. MAR06843_EXP_4, EC 2.4.1.17
   3,5-diiodo-L-thyronine + UDP-glucuronate → 3,5-diiodo-L-thyronine-beta-D-glucuronoside + H+ + UDP  (endoplasmic reticulum)
   Genes: UGT3A1

19255. MAR06843_EXP_5, EC 2.4.1.17
   3,5-diiodo-L-thyronine + UDP-glucuronate → 3,5-diiodo-L-thyronine-beta-D-glucuronoside + H+ + UDP  (endoplasmic reticulum)
   Genes: UGT2B4

19256. MAR06843_EXP_6, EC 2.4.1.17
   3,5-diiodo-L-thyronine + UDP-glucuronate → 3,5-diiodo-L-thyronine-beta-D-glucuronoside + H+ + UDP  (endoplasmic reticulum)
   Genes: UGT1A6

19257. MAR06843_EXP_7, EC 2.4.1.17
   3,5-diiodo-L-thyronine + UDP-glucuronate → 3,5-diiodo-L-thyronine-beta-D-glucuronoside + H+ + UDP  (endoplasmic reticulum)
   Genes: UGT3A2

19258. MAR06843_EXP_8, EC 2.4.1.17
   3,5-diiodo-L-thyronine + UDP-glucuronate → 3,5-diiodo-L-thyronine-beta-D-glucuronoside + H+ + UDP  (endoplasmic reticulum)
   Genes: UGT2B7

19259. MAR06843_EXP_9, EC 2.4.1.17
   3,5-diiodo-L-thyronine + UDP-glucuronate → 3,5-diiodo-L-thyronine-beta-D-glucuronoside + H+ + UDP  (endoplasmic reticulum)
   Genes: UGT2A1

19260. MAR06849_EXP_1, EC 1.97.1.10
   3,5-diiodo-L-thyronine + NADPH → 3-monoiodo-L-thyronine + iodide + NADP+  (endoplasmic reticulum)
   Genes: DIO2

19261. Steryl-Sulfatase (reversible), EC 3.1.6.2
   3-monoiodo-L-thyronine + H+ + sulfate → 3-monoiodo-L-thyronine-4-O-sulfate + H2O  (endoplasmic reticulum)
   Genes: STS

19262. Steryl-Sulfatase, EC 3.1.6.2
   3-monoiodo-L-thyronine-4-O-sulfate + H2O → 3-monoiodo-L-thyronine + H+ + sulfate  (endoplasmic reticulum)
   Genes: STS

19263. (reversible), EC 1.97.1.10
   3-monoiodo-L-thyronine + iodide + NADP+ → 3,5-diiodo-L-thyronine + NADPH  (endoplasmic reticulum)
   Genes: DIO2

19264. MAR06849_EXP_2, EC 1.97.1.10
   3,5-diiodo-L-thyronine + NADPH → 3-monoiodo-L-thyronine + iodide + NADP+  (endoplasmic reticulum)
   Genes: DIO1

19265. (reversible), EC 1.97.1.10
   3-monoiodo-L-thyronine + iodide + NADP+ → 3,5-diiodo-L-thyronine + NADPH  (endoplasmic reticulum)
   Genes: DIO1

19266. 3,3',5-triiodo-L-thyronine,iodide:acceptor oxidoreductase (iodinating), EC 1.97.1.10
   iodide + NADP+ + triiodothyronine → NADPH + thyroxine  (endoplasmic reticulum)
   Genes: DIO2

19267. MAR06801_EXP_1, EC 2.4.1.17
   thyroxine + UDP-glucuronate → 3,5,3,5-tetraiodo-L-thyronine-beta-D-glucuronoside + H+ + UDP  (endoplasmic reticulum)
   Genes: UGT2B10

19268. MAR06801_EXP_10, EC 2.4.1.17
   thyroxine + UDP-glucuronate → 3,5,3,5-tetraiodo-L-thyronine-beta-D-glucuronoside + H+ + UDP  (endoplasmic reticulum)
   Genes: UGT2B15

19269. MAR06801_EXP_11, EC 2.4.1.17
   thyroxine + UDP-glucuronate → 3,5,3,5-tetraiodo-L-thyronine-beta-D-glucuronoside + H+ + UDP  (endoplasmic reticulum)
   Genes: UGT2B17

19270. MAR06801_EXP_12, EC 2.4.1.17
   thyroxine + UDP-glucuronate → 3,5,3,5-tetraiodo-L-thyronine-beta-D-glucuronoside + H+ + UDP  (endoplasmic reticulum)
   Genes: UGT2B11

19271. MAR06801_EXP_13, EC 2.4.1.17
   thyroxine + UDP-glucuronate → 3,5,3,5-tetraiodo-L-thyronine-beta-D-glucuronoside + H+ + UDP  (endoplasmic reticulum)
   Genes: UGT1A5

19272. MAR06801_EXP_14, EC 2.4.1.17
   thyroxine + UDP-glucuronate → 3,5,3,5-tetraiodo-L-thyronine-beta-D-glucuronoside + H+ + UDP  (endoplasmic reticulum)
   Genes: UGT1A9

19273. MAR06801_EXP_15, EC 2.4.1.17
   thyroxine + UDP-glucuronate → 3,5,3,5-tetraiodo-L-thyronine-beta-D-glucuronoside + H+ + UDP  (endoplasmic reticulum)
   Genes: UGT1A1

19274. MAR06801_EXP_16, EC 2.4.1.17
   thyroxine + UDP-glucuronate → 3,5,3,5-tetraiodo-L-thyronine-beta-D-glucuronoside + H+ + UDP  (endoplasmic reticulum)
   Genes: UGT1A8

19275. MAR06801_EXP_17, EC 2.4.1.17
   thyroxine + UDP-glucuronate → 3,5,3,5-tetraiodo-L-thyronine-beta-D-glucuronoside + H+ + UDP  (endoplasmic reticulum)
   Genes: UGT1A10

19276. MAR06801_EXP_18, EC 2.4.1.17
   thyroxine + UDP-glucuronate → 3,5,3,5-tetraiodo-L-thyronine-beta-D-glucuronoside + H+ + UDP  (endoplasmic reticulum)
   Genes: UGT1A3

19277. MAR06801_EXP_19, EC 2.4.1.17
   thyroxine + UDP-glucuronate → 3,5,3,5-tetraiodo-L-thyronine-beta-D-glucuronoside + H+ + UDP  (endoplasmic reticulum)
   Genes: UGT1A7

19278. MAR06801_EXP_2, EC 2.4.1.17
   thyroxine + UDP-glucuronate → 3,5,3,5-tetraiodo-L-thyronine-beta-D-glucuronoside + H+ + UDP  (endoplasmic reticulum)
   Genes: UGT2A3

19279. MAR06801_EXP_20, EC 2.4.1.17
   thyroxine + UDP-glucuronate → 3,5,3,5-tetraiodo-L-thyronine-beta-D-glucuronoside + H+ + UDP  (endoplasmic reticulum)
   Genes: UGT1A4

19280. MAR06801_EXP_3, EC 2.4.1.17
   thyroxine + UDP-glucuronate → 3,5,3,5-tetraiodo-L-thyronine-beta-D-glucuronoside + H+ + UDP  (endoplasmic reticulum)
   Genes: UGT2B28

19281. MAR06801_EXP_4, EC 2.4.1.17
   thyroxine + UDP-glucuronate → 3,5,3,5-tetraiodo-L-thyronine-beta-D-glucuronoside + H+ + UDP  (endoplasmic reticulum)
   Genes: UGT3A1

19282. MAR06801_EXP_5, EC 2.4.1.17
   thyroxine + UDP-glucuronate → 3,5,3,5-tetraiodo-L-thyronine-beta-D-glucuronoside + H+ + UDP  (endoplasmic reticulum)
   Genes: UGT2B4

19283. MAR06801_EXP_6, EC 2.4.1.17
   thyroxine + UDP-glucuronate → 3,5,3,5-tetraiodo-L-thyronine-beta-D-glucuronoside + H+ + UDP  (endoplasmic reticulum)
   Genes: UGT1A6

19284. MAR06801_EXP_7, EC 2.4.1.17
   thyroxine + UDP-glucuronate → 3,5,3,5-tetraiodo-L-thyronine-beta-D-glucuronoside + H+ + UDP  (endoplasmic reticulum)
   Genes: UGT3A2

19285. MAR06801_EXP_8, EC 2.4.1.17
   thyroxine + UDP-glucuronate → 3,5,3,5-tetraiodo-L-thyronine-beta-D-glucuronoside + H+ + UDP  (endoplasmic reticulum)
   Genes: UGT2B7

19286. MAR06801_EXP_9, EC 2.4.1.17
   thyroxine + UDP-glucuronate → 3,5,3,5-tetraiodo-L-thyronine-beta-D-glucuronoside + H+ + UDP  (endoplasmic reticulum)
   Genes: UGT2A1

19287. 3,3',5-triiodo-L-thyronine,iodide:acceptor oxidoreductase (iodinating) (reversible), EC 1.97.1.10
   NADPH + thyroxine → iodide + NADP+ + triiodothyronine  (endoplasmic reticulum)
   Genes: DIO2

19288. 3,3',5-triiodo-L-thyronine,iodide:acceptor oxidoreductase (iodinating), EC 1.97.1.10
   iodide + NADP+ + triiodothyronine → NADPH + thyroxine  (endoplasmic reticulum)
   Genes: DIO1

19289. 3,3',5-triiodo-L-thyronine,iodide:acceptor oxidoreductase (iodinating) (reversible), EC 1.97.1.10
   NADPH + thyroxine → iodide + NADP+ + triiodothyronine  (endoplasmic reticulum)
   Genes: DIO1

19290. Steryl-Sulfatase (reversible), EC 3.1.6.2
   17alpha-hydroxypregnenolone + H+ + sulfate → 17alpha-hydroxypregnenolone sulfate + H2O  (endoplasmic reticulum)
   Genes: STS

19291. Steryl-Sulfatase, EC 3.1.6.2
   17alpha-hydroxypregnenolone sulfate + H2O → 17alpha-hydroxypregnenolone + H+ + sulfate  (endoplasmic reticulum)
   Genes: STS

19292. MAR01960_EXP_1, EC 1.14.99.-
   17alpha-hydroxypregnenolone + NADPH + O2 → acetate + dehydroepiandrosterone + H2O + NADP+  (endoplasmic reticulum)
   Genes: CYP17A1

19293. (reversible), EC 1.14.99.-
   acetate + dehydroepiandrosterone + H2O + NADP+ → 17alpha-hydroxypregnenolone + NADPH + O2  (endoplasmic reticulum)
   Genes: CYP17A1

19294. MAR01960_EXP_2, EC 1.14.99.-
   17alpha-hydroxypregnenolone + NADPH + O2 → acetate + dehydroepiandrosterone + H2O + NADP+  (endoplasmic reticulum)
   Genes: BCO2

19295. (reversible), EC 1.14.99.-
   acetate + dehydroepiandrosterone + H2O + NADP+ → 17alpha-hydroxypregnenolone + NADPH + O2  (endoplasmic reticulum)
   Genes: BCO2

19296. MAR07936, EC 1.14.99.9
   17alpha-hydroxypregnenolone + H+ + NADPH + 0.5 O2 → acetaldehyde + dehydroepiandrosterone + H2O + NADP+  (endoplasmic reticulum)
   Genes: CYP17A1

19297. dehydroepiandrosterone:NAD+ oxidoreductase, EC 1.1.1.145
   dehydroepiandrosterone + NAD+ → 5-androstene-3,17-dione + H+ + NADH  (endoplasmic reticulum)
   Genes: HSD3B1

19298. MAR01971_EXP_1, EC 5.3.3.1
   5-androstene-3,17-dione + H+ + NAD+ → 4-androstene-3,17-dione + NADH  (endoplasmic reticulum)
   Genes: HSD3B1

19299. testosterone:NADP+ 17-oxidoreductase, EC 1.1.1.62, 1.1.1.64
   4-androstene-3,17-dione + H+ + NADPH → NADP+ + testosterone  (endoplasmic reticulum)
   Genes: HSD17B6

19300. dihydrotestosterone:NADP+ delta4-oxidoreductase, EC 1.3.1.22
   H+ + NADPH + testosterone → 5-alpha-dihydrotestosterone + NADP+  (endoplasmic reticulum)
   Genes: SRD5A3

19301. MAR02024_EXP_1, EC 1.1.1.145
   5-alpha-dihydrotestosterone + NADH → androstenediol + H+ + NAD+  (endoplasmic reticulum)
   Genes: HSD3B1

19302. (reversible), EC 1.1.1.145
   androstenediol + H+ + NAD+ → 5-alpha-dihydrotestosterone + NADH  (endoplasmic reticulum)
   Genes: HSD3B1

19303. MAR02024_EXP_2, EC 1.1.1.145
   5-alpha-dihydrotestosterone + NADH → androstenediol + H+ + NAD+  (endoplasmic reticulum)
   Genes: HSD3B2

19304. (reversible), EC 1.1.1.145
   androstenediol + H+ + NAD+ → 5-alpha-dihydrotestosterone + NADH  (endoplasmic reticulum)
   Genes: HSD3B2

19305. Steryl-Sulfatase, EC 3.1.6.2
   5-alpha-dihydrotestosterone + H+ + sulfate → 5alpha-dihydrotestosterone-sulfate + H2O  (endoplasmic reticulum)
   Genes: STS

19306. Steryl-Sulfatase (reversible), EC 3.1.6.2
   5alpha-dihydrotestosterone-sulfate + H2O → 5-alpha-dihydrotestosterone + H+ + sulfate  (endoplasmic reticulum)
   Genes: STS

19307. MAR07987_EXP_1, EC 2.4.1.17
   5-alpha-dihydrotestosterone + UDP-glucuronate → 5alpha-dihydrotestosterone-glucuronide + UDP  (endoplasmic reticulum)
   Genes: UGT2B28

19308. MAR07987_EXP_2, EC 2.4.1.17
   5-alpha-dihydrotestosterone + UDP-glucuronate → 5alpha-dihydrotestosterone-glucuronide + UDP  (endoplasmic reticulum)
   Genes: UGT2B4

19309. MAR07987_EXP_3, EC 2.4.1.17
   5-alpha-dihydrotestosterone + UDP-glucuronate → 5alpha-dihydrotestosterone-glucuronide + UDP  (endoplasmic reticulum)
   Genes: UGT1A1

19310. MAR07987_EXP_4, EC 2.4.1.17
   5-alpha-dihydrotestosterone + UDP-glucuronate → 5alpha-dihydrotestosterone-glucuronide + UDP  (endoplasmic reticulum)
   Genes: UGT1A8

19311. MAR07987_EXP_5, EC 2.4.1.17
   5-alpha-dihydrotestosterone + UDP-glucuronate → 5alpha-dihydrotestosterone-glucuronide + UDP  (endoplasmic reticulum)
   Genes: UGT1A10

19312. Steryl-Sulfatase, EC 3.1.6.2
   androsterone + H+ + sulfate → androsterone sulfate + H2O  (endoplasmic reticulum)
   Genes: STS

19313. Steryl-Sulfatase (reversible), EC 3.1.6.2
   androsterone sulfate + H2O → androsterone + H+ + sulfate  (endoplasmic reticulum)
   Genes: STS

19314. UDPglucuronate beta-D-glucuronosyltransferase(acceptor-unspecific), EC 2.4.1.17
   androsterone + UDP-glucuronate → androsterone-glucuronide + UDP  (endoplasmic reticulum)
   Genes: UGT2B28

19315. UDPglucuronate beta-D-glucuronosyltransferase(acceptor-unspecific), EC 2.4.1.17
   androsterone + UDP-glucuronate → androsterone-glucuronide + UDP  (endoplasmic reticulum)
   Genes: UGT2B7

19316. UDPglucuronate beta-D-glucuronosyltransferase(acceptor-unspecific), EC 2.4.1.17
   androsterone + UDP-glucuronate → androsterone-glucuronide + UDP  (endoplasmic reticulum)
   Genes: UGT2B17

19317. UDPglucuronate beta-D-glucuronosyltransferase(acceptor-unspecific), EC 2.4.1.17
   androsterone + UDP-glucuronate → androsterone-glucuronide + UDP  (endoplasmic reticulum)
   Genes: UGT1A1

19318. UDPglucuronate beta-D-glucuronosyltransferase(acceptor-unspecific), EC 2.4.1.17
   androsterone + UDP-glucuronate → androsterone-glucuronide + UDP  (endoplasmic reticulum)
   Genes: UGT1A8

19319. UDPglucuronate beta-D-glucuronosyltransferase(acceptor-unspecific), EC 2.4.1.17
   androsterone + UDP-glucuronate → androsterone-glucuronide + UDP  (endoplasmic reticulum)
   Genes: UGT1A10

19320. MAR07970, EC 1.1.1.270
   androsterone + H+ + NADPH + 1.5 O2 → 16alpha-hydroxydehydroepiandrosterone + 2 H2O + NADP+  (endoplasmic reticulum)
   Genes: HSD17B7

19321. MAR07971_EXP_1, EC 5.3.3.1
   16alpha-hydroxydehydroepiandrosterone + H+ + NADH → 5alpha-androstane-3,17-dione + H2O + NAD+  (endoplasmic reticulum)
   Genes: HSD3B1

19322. 5alpha-androstane-3,17-dione:NADP+ delta4-oxidoreductase (reversible), EC 1.3.1.22
   5alpha-androstane-3,17-dione + NADP+ → 4-androstene-3,17-dione + H+ + NADPH  (endoplasmic reticulum)
   Genes: SRD5A3

19323. testosterone:NADP+ 17-oxidoreductase, EC 1.1.1.62, 1.1.1.64
   4-androstene-3,17-dione + H+ + NADPH → NADP+ + testosterone  (endoplasmic reticulum)
   Genes: HSD17B2

19324. dihydrotestosterone:NADP+ delta4-oxidoreductase, EC 1.3.1.22
   H+ + NADPH + testosterone → 5-alpha-dihydrotestosterone + NADP+  (endoplasmic reticulum)
   Genes: SRD5A1

19325. dihydrotestosterone:NADP+ delta4-oxidoreductase, EC 1.3.1.22
   H+ + NADPH + testosterone → 5-alpha-dihydrotestosterone + NADP+  (endoplasmic reticulum)
   Genes: SRD5A2

19326. MAR07941_EXP_1
   NADPH + 2 O2 + testosterone → estradiol-17beta + formate + 2 H2O + NADP+  (endoplasmic reticulum)
   Genes: CYP3A43

19327. MAR07941_EXP_10
   NADPH + 2 O2 + testosterone → estradiol-17beta + formate + 2 H2O + NADP+  (endoplasmic reticulum)
   Genes: CYP2C8

19328. MAR07941_EXP_11
   NADPH + 2 O2 + testosterone → estradiol-17beta + formate + 2 H2O + NADP+  (endoplasmic reticulum)
   Genes: CYP1A1

19329. MAR07941_EXP_12
   NADPH + 2 O2 + testosterone → estradiol-17beta + formate + 2 H2O + NADP+  (endoplasmic reticulum)
   Genes: CYP1A2

19330. MAR07941_EXP_13
   NADPH + 2 O2 + testosterone → estradiol-17beta + formate + 2 H2O + NADP+  (endoplasmic reticulum)
   Genes: CYP4B1

19331. MAR07941_EXP_14
   NADPH + 2 O2 + testosterone → estradiol-17beta + formate + 2 H2O + NADP+  (endoplasmic reticulum)
   Genes: CYP2U1

19332. MAR07941_EXP_15
   NADPH + 2 O2 + testosterone → estradiol-17beta + formate + 2 H2O + NADP+  (endoplasmic reticulum)
   Genes: CYP3A4

19333. MAR07941_EXP_16
   NADPH + 2 O2 + testosterone → estradiol-17beta + formate + 2 H2O + NADP+  (endoplasmic reticulum)
   Genes: CYP3A7

19334. MAR07941_EXP_17
   NADPH + 2 O2 + testosterone → estradiol-17beta + formate + 2 H2O + NADP+  (endoplasmic reticulum)
   Genes: CYP2S1

19335. MAR07941_EXP_18
   NADPH + 2 O2 + testosterone → estradiol-17beta + formate + 2 H2O + NADP+  (endoplasmic reticulum)
   Genes: CYP4F11

19336. MAR07941_EXP_19
   NADPH + 2 O2 + testosterone → estradiol-17beta + formate + 2 H2O + NADP+  (endoplasmic reticulum)
   Genes: CYP4Z1

19337. MAR07941_EXP_2
   NADPH + 2 O2 + testosterone → estradiol-17beta + formate + 2 H2O + NADP+  (endoplasmic reticulum)
   Genes: CYP2D6

19338. MAR07941_EXP_20
   NADPH + 2 O2 + testosterone → estradiol-17beta + formate + 2 H2O + NADP+  (endoplasmic reticulum)
   Genes: CYP4F12